Histidine metabolism in [Roseburia] sp. CAG:380 (metagenomic species pangenome msp_0207)
Subsystem of Gut microbiome atlas model msp_0207, a genome-scale metabolic model of [Roseburia] sp. CAG:380 (metagenomic species pangenome msp_0207). It holds 10 reactions.
The model file names no subsystems; reactions are grouped by the subsystem or pathway that their identifiers have in BiGG, VMH, KEGG or MetaCyc, so a group may be only a fragment of its pathway.

1. 1-(5-Phospho-D-ribosyl)-ATP:pyrophosphate phosphoribosyl-transferase, EC 2.4.2.17
   ATP + PRPP → PPi + Phosphoribosyl-ATP  (cytosol)

2. Phosphoribosyl-ATP pyrophosphohydrolase, EC 3.6.1.31
   H2O + Phosphoribosyl-ATP → PPi + Phosphoribosyl-AMP  (cytosol)

3. 1-(5-phospho-D-ribosyl)-AMP 1,6-hydrolase, EC 3.5.4.19
   H2O + Phosphoribosyl-AMP ⇌ phosphoribosylformiminoaicar-phosphate  (cytosol)

4. N-(5'-Phospho-D-ribosylformimino)-5-amino-1-, EC 5.3.1.16
   phosphoribosylformiminoaicar-phosphate ⇌ phosphoribulosylformimino-AICAR-phosphate  (cytosol)

5. Imidazole-glycerol-3-phosphate synthase, EC 2.4.2.-, 4.1.3.-, 4.3.2.10
   L-Glutamine + phosphoribulosylformimino-AICAR-phosphate → L-Glutamate + H+ + D-erythro-imidazol-glycerol-phosphate + AICAR  (cytosol)

6. 5-Amino-2-oxopentanoate:2-oxoglutarate aminotransferase, EC 2.6.1.9
   2-Oxoglutarate + L-histidinol-phosphate ⇌ L-Glutamate + imidazole acetol-phosphate  (cytosol)

7. D-erythro-1-(Imidazol-4-yl)glycerol 3-phosphate hydro-lyase, EC 4.2.1.19
   D-erythro-imidazol-glycerol-phosphate → H2O + imidazole acetol-phosphate  (cytosol)

8. Nalpha-(beta-alanyl)-L-histidine hydrolase, EC 3.4.13.3, 3.4.13.20
   H2O + Carnosine ⇌ beta-Alanine + L-Histidine  (cytosol)

9. beta-Alanyl-N(pai)-methyl-L-histidine hydrolase, EC 3.4.13.5, 3.4.13.20
   H2O + Anserine ⇌ beta-Alanine + 1-Methylhistidine  (cytosol)

10. L-Histidinol-phosphate phosphohydrolase, EC 3.1.3.15
   H2O + L-histidinol-phosphate → Phosphate + H+ + L-Histidinol  (cytosol)